iML1515_old (hongzhonglu/AlphaGEM): genome-scale metabolic model of Escherichia coli str. K-12 substr. MG1655
File iML1515_old.json in the GitHub repository hongzhonglu/AlphaGEM.

The model has 2719 reactions, 1919 metabolites and 1515 genes. Metabolites by compartment: cytosol 1093, periplasm 475, extracellular space 351.

Subsystems (reactions, genes):
- Transport, Inner Membrane: 366, 299
- Exchange and demand reactions: 344, 0
- Transport, Outer Membrane Porin: 275, 8
- Glycerophospholipid Metabolism: 246, 24
- Alternate Carbon Metabolism: 233, 231
- Cofactor and Prosthetic Group Biosynthesis: 220, 184
- Nucleotide Salvage Pathway: 151, 100
- Cell Envelope Biosynthesis: 138, 58
- Inorganic Ion Transport and Metabolism: 118, 86
- Lipopolysaccharide Biosynthesis / Recycling: 72, 59
- Transport, Outer Membrane: 58, 27
- Oxidative Phosphorylation: 52, 103
- Membrane Lipid Metabolism: 43, 17
- Arginine and Proline Metabolism: 39, 41
- Murein Recycling: 38, 40
- Purine and Pyrimidine Biosynthesis: 29, 25
- Unassigned: 27, 36
- Tyrosine, Tryptophan, and Phenylalanine Metabolism: 24, 24
- Glycolysis/Gluconeogenesis: 23, 36
- Threonine and Lysine Metabolism: 20, 26
- Glycine and Serine Metabolism: 19, 21
- Methionine Metabolism: 19, 20
- Nitrogen Metabolism: 17, 19
- Valine, Leucine, and Isoleucine Metabolism: 16, 16
- Murein Biosynthesis: 15, 19
- Citric Acid Cycle: 14, 22
- Cysteine Metabolism: 14, 27
- Pentose Phosphate Pathway: 12, 14
- Pyruvate Metabolism: 10, 37
- Histidine Metabolism: 10, 9
- Alanine and Aspartate Metabolism: 9, 13
- Methylglyoxal Metabolism: 9, 10
- Folate Metabolism: 9, 10
- Anaplerotic Reactions: 8, 10
- Metabolite Repair: 8, 2
- Glutamate Metabolism: 6, 9
- Glyoxylate Metabolism: 5, 4
- Reactions with no subsystem: 2, 0
- tRNA Charging: 1, 1

Biomass reaction E. coli biomass objective function (iML1515) - core - with 75.37 GAM estimate: 0.09158 L-Cysteine [cytosol] + 70.0288 H2O [cytosol] + 0.000223 Pyridoxal 5'-phosphate [cytosol] + 7e-06 Molybdate [cytosol] + 0.075214 phosphatidylethanolamine (dihexadec-9enoyl, n-C16:1) [periplasm] + 0.006715 Fe2+ [cytosol] + 0.094738 L-Histidine [cytosol] + 0.26316 L-Glutamate [cytosol] + 0.137896 L-Tyrosine [cytosol] + 0.000323 nickel [cytosol] + 0.144104 UTP [cytosol] + 0.063814 phosphatidylethanolamine (dihexadecanoyl, n-C16:0) [periplasm] + 5.5e-05 Undecaprenyl diphosphate [cytosol] + 0.007808 Fe3+ [cytosol] + 0.295792 L-Arginine [cytosol] + 0.00026 [4Fe-4S] iron-sulfur cluster [cytosol] + 0.133508 CTP [cytosol] + 0.000341 Zinc [cytosol] + 0.008675 magnesium [cytosol] + 0.056843 L-Tryptophan [cytosol] + 0.423162 L-Valine [cytosol] + 2.5e-05 Co2+ [cytosol] + 75.5522 ATP [cytosol] + 0.000223 Siroheme [cytosol] + 0.026166 dATP [cytosol] + 0.000691 Mn2+ [cytosol] + 0.221055 L-Proline [cytosol] + 2.6e-05 [2Fe-2S] iron-sulfur cluster [cytosol] + 0.290529 L-Isoleucine [cytosol] + 0.215792 L-Serine [cytosol] + 0.027017 dGTP [cytosol] + 0.000576 Coenzyme A [cytosol] + 0.000223 5,6,7,8-Tetrahydrofolate [cytosol] + 0.253687 L-Threonine [cytosol] + 0.000223 Riboflavin [cytosol] + 0.612638 Glycine [cytosol] + 0.450531 L-Leucine [cytosol] + 0.343161 L-Lysine [cytosol] + 0.005205 Calcium [cytosol] + 0.185265 L-Phenylalanine [cytosol] + 0.513689 L-Alanine [cytosol] + 0.001831 Nicotinamide adenine dinucleotide [cytosol] + 2e-06 Biotin [cytosol] + 0.153686 L-Methionine [cytosol] + 0.005205 Chloride [cytosol] + 0.000223 S-Adenosyl-L-methionine [cytosol] + 0.026166 dTTP [cytosol] + 0.013013 Ammonium [cytosol] + 0.26316 L-Glutamine [cytosol] + 0.000709 Cu2+ [cytosol] + 0.000447 Nicotinamide adenine dinucleotide phosphate [cytosol] + 0.000223 5,10-Methylenetetrahydrofolate [cytosol] + 0.000223 2-Octaprenyl-6-hydroxyphenol [cytosol] + 0.000223 Thiamine diphosphate [cytosol] + 0.241055 L-Aspartate [cytosol] + 0.241055 L-Asparagine [cytosol] + 9.8e-05 Succinyl-CoA [cytosol] + 0.000223 Protoheme [cytosol] + 0.027017 dCTP [cytosol] + 0.013894 two disacharide linked murein units, pentapeptide crosslinked tetrapeptide (A2pm->D-ala) (middle of chain) [periplasm] + 0.215096 GTP [cytosol] + 0.019456 KDO(2)-lipid IV(A) [extracellular space] + 0.195193 potassium [cytosol] + 0.004338 Sulfate [cytosol] + 0.000223 10-Formyltetrahydrofolate [cytosol] + 0.000223 Flavin adenine dinucleotide oxidized [cytosol] => 75.3772 ADP [cytosol] + 0.773903 Diphosphate [cytosol] + 75.3732 Phosphate [cytosol] + 75.3772 H+ [cytosol]

Biomass reaction E. coli biomass objective function (iML1515) - WT - with 75.37 GAM estimate: 0.000223 Pyridoxal 5'-phosphate [cytosol] + 2.4e-05 Co2+ [cytosol] + 0.007428 Fe3+ [cytosol] + 7e-06 molybdopterin cytosine dinucleotide [cytosol] + 0.000223 Heme O [cytosol] + 0.000223 Riboflavin [cytosol] + 0.006744 Spermidine [cytosol] + 0.024805 dATP [cytosol] + 0.209684 L-Serine [cytosol] + 0.246506 L-Threonine [cytosol] + 0.000605 two disacharide linked murein units, tripeptide crosslinked tetrapeptide (A2pm->D-ala) (middle of chain) [periplasm] + 0.000223 Enterochelin [cytosol] + 0.499149 L-Alanine [cytosol] + 0.000223 2-Demethylmenaquinol 8 [cytosol] + 0.149336 L-Methionine [cytosol] + 0.004952 Chloride [cytosol] + 0.255712 L-Glutamine [cytosol] + 0.000674 Cu2+ [cytosol] + 0.000112 Nicotinamide adenine dinucleotide phosphate [cytosol] + 0.092056 L-Histidine [cytosol] + 0.000673 three disacharide linked murein units (tetrapeptide crosslinked tetrapeptide (A2pm->D-ala) & tetrapeptide corsslinked tetrapeptide (A2pm->D-ala)) (middle of chain) [periplasm] + 0.000223 10-Formyltetrahydrofolate [cytosol] + 0.000223 Flavin adenine dinucleotide oxidized [cytosol] + 0.008244 Phosphatidylglycerol (dihexadec-9-enoyl, n-C16:1) [periplasm] + 0.03435 phosphatidylethanolamine (dihexadec-9enoyl, n-C16:1) [periplasm] + 0.282306 L-Isoleucine [cytosol] + 0.000307 nickel [cytosol] + 0.129799 CTP [cytosol] + 0.000223 Reduced glutathione [cytosol] + 0.008253 magnesium [cytosol] + 0.000223 Menaquinol 8 [cytosol] + 0.411184 L-Valine [cytosol] + 75.5522 ATP [cytosol] + 0.000658 Mn2+ [cytosol] + 2.5e-05 [2Fe-2S] iron-sulfur cluster [cytosol] + 0.004126 Sulfate [cytosol] + 0.000168 Coenzyme A [cytosol] + 0.000223 5,6,7,8-Tetrahydrofolate [cytosol] + 0.000279 Acetyl-CoA [cytosol] + 4.5e-05 Nicotinamide adenine dinucleotide - reduced [cytosol] + 0.005448 two disacharide linked murein units, tetrapeptide corsslinked tetrapeptide (A2pm->D-ala) (middle of chain) [periplasm] + 0.000223 5-Methyltetrahydrofolate [cytosol] + 0.000223 S-Adenosyl-L-methionine [cytosol] + 0.012379 Ammonium [cytosol] + 3e-06 lipoate (protein bound) [cytosol] + 2e-06 Biotin [cytosol] + 0.000223 5,10-Methylenetetrahydrofolate [cytosol] + 0.000223 Ubiquinol-8 [cytosol] + 0.209121 GTP [cytosol] + 0.008151 core oligosaccharide lipid A [extracellular space] + 0.03327 Putrescine [cytosol] + 0.00118 cardiolipin (tetraoctadec-11-enoyl, n-C18:1) [periplasm] + 0.088988 L-Cysteine [cytosol] + 0.140101 UTP [cytosol] + 7e-06 Molybdate [cytosol] + 0.010599 Phosphatidylglycerol (dihexadecanoyl, n-C16:0) [periplasm] + 0.255712 L-Glutamate [cytosol] + 0.044164 phosphatidylethanolamine (dihexadecanoyl, n-C16:0) [periplasm] + 0.000248 [4Fe-4S] iron-sulfur cluster [cytosol] + 0.214798 L-Proline [cytosol] + 0.00229 cardiolipin (tetrahexadec-9-enoyl, n-C16:1) [periplasm] + 0.001787 Nicotinamide adenine dinucleotide [cytosol] + 0.595297 Glycine [cytosol] + 0.004952 Calcium [cytosol] + 7e-06 molybdopterin guanine dinucleotide [cytosol] + 0.180021 L-Phenylalanine [cytosol] + 0.133993 L-Tyrosine [cytosol] + 0.005381 two linked disacharide tetrapeptide murein units (uncrosslinked, middle of chain) [periplasm] + 0.001345 two linked disacharide tripeptide murein units (uncrosslinked, middle of chain) [periplasm] + 0.000335 Nicotinamide adenine dinucleotide phosphate - reduced [cytosol] + 0.234232 L-Asparagine [cytosol] + 0.18569 potassium [cytosol] + 70.0288 H2O [cytosol] + 0.006388 Fe2+ [cytosol] + 0.017704 phosphatidylethanolamine (dioctadec-11-enoyl, n-C18:1) [periplasm] + 5.5e-05 Undecaprenyl diphosphate [cytosol] + 0.000223 Thiamine diphosphate [cytosol] + 0.000223 chorismate [cytosol] + 0.28742 L-Arginine [cytosol] + 0.055234 L-Tryptophan [cytosol] + 3.1e-05 Malonyl-CoA [cytosol] + 0.002944 cardiolipin (tetrahexadecanoyl, n-C16:0) [periplasm] + 0.025612 dGTP [cytosol] + 0.437778 L-Leucine [cytosol] + 0.333448 L-Lysine [cytosol] + 0.000223 Adenosylcobalamin [cytosol] + 0.004249 Phosphatidylglycerol (dioctadec-11-enoyl, n-C18:1) [periplasm] + 0.154187 Glycogen [cytosol] + 0.024805 dTTP [cytosol] + 0.234232 L-Aspartate [cytosol] + 9.8e-05 Succinyl-CoA [cytosol] + 0.000223 Protoheme [cytosol] + 0.025612 dCTP [cytosol] + 0.000223 Siroheme [cytosol] + 0.000324 Zinc [cytosol] => 75.3732 Phosphate [cytosol] + 0.749831 Diphosphate [cytosol] + 75.3772 H+ [cytosol] + 75.3772 ADP [cytosol]